Thiamine metabolism in Streptococcus oralis Uo5
Subsystem of AGORA 1.03 Streptococcus oralis Uo5, a genome-scale metabolic model of Streptococcus oralis Uo5. It holds 9 reactions and 7 genes.

reaction | equation | compartment | EC | gene rule | PMID
AMPMS2: 4-amino-2-methyl-5-phosphomethylpyrimidine synthetase | 5-amino-1-(5-phospho-D-ribosyl)imidazole + H2O + NAD+ -> 4-Amino-2-methyl-5-phosphomethylpyrimidine + 2 Formate + 3 H+ + NADH | cytosol | - | - | -
PMPK: phosphomethylpyrimidine kinase | 4-Amino-2-methyl-5-phosphomethylpyrimidine + ATP -> 2-Methyl-4-amino-5-hydroxymethylpyrimidine diphosphate + ADP | cytosol | 2.7.4.7 | 927666.3.peg.1288 | -
TMPPP: thiamine-phosphate diphosphorylase | 2-Methyl-4-amino-5-hydroxymethylpyrimidine diphosphate + 4-Methyl-5-(2-phosphoethyl)-thiazole + H+ -> Diphosphate + Thiamin monophosphate | cytosol | 2.5.1.3 | 927666.3.peg.1289 | -
TMPK: thiamine-phosphate kinase | ATP + Thiamin monophosphate -> ADP + Thiamine diphosphate | cytosol | 2.7.4.16 | g.3717.peg.383 | -
THZPSN: thiazole phosphate synthesis | ATP + L-cysteine + 1-deoxy-D-xylulose 5-phosphate + L-tyrosine -> 4-Hydroxy-benzyl alcohol + 4-Methyl-5-(2-phosphoethyl)-thiazole + L-alanine + AMP + CO2 + H2O + H+ + Diphosphate | cytosol | - | unknown genes and g.3717.peg.1539 and unknown gene | -
TMDPK: Thiamin Pyrophosphokinase (Ec 2.7.6.2) | ATP + Thiamin -> AMP + H+ + Thiamine diphosphate | cytosol | 2.7.6.2 | g.3717.peg.875 | -
TMN: thiaminase | H2O + Thiamin -> 4-Amino-5-hydroxymethyl-2-methylpyrimidine + 4-Methyl-5-(2-hydroxyethyl)-thiazole + H+ | cytosol | 3.5.99.2 | g.3717.peg.1494 | -
HMPK1: hydroxymethylpyrimidine kinase (ATP) | 4-Amino-5-hydroxymethyl-2-methylpyrimidine + ATP -> 4-Amino-2-methyl-5-phosphomethylpyrimidine + ADP + H+ | cytosol | 2.7.1.49 | 927666.3.peg.1288 | -
HETZK: hydroxyethylthiazole kinase | 4-Methyl-5-(2-hydroxyethyl)-thiazole + ATP -> 4-Methyl-5-(2-phosphoethyl)-thiazole + ADP + H+ | cytosol | 2.7.1.50 | g.3717.peg.179 | -